Pentose and glucuronate interconversions in Streptococcus sp. HSISB1
Subsystem of 1316409.3 (emmamglass/Bacterial_Pathogens_GENRE_Database), a genome-scale metabolic model of Streptococcus sp. HSISB1. It holds 8 reactions and 8 genes.
The model file names no subsystems; reactions are grouped by the subsystem or pathway that their identifiers have in BiGG, VMH, KEGG or MetaCyc, so a group may be only a fragment of its pathway.
The model names genes by KEGG entries, such as lpl:lp_3556. These are probably homologs, not this organism's own genes.

- alpha-D-Ribulose + ATP <-> D-Ribulose5-phosphate + ADP + H+ in the cytosol. ATP:D-ribulose 5-phosphotransferase (EC 2.7.1.16), encoded by lpl:lp_3556.
- alpha-L-Arabinose <-> L-Ribulose in the cytosol. L-Arabinose aldose-ketose-isomerase (EC 5.3.1.4), encoded by pta:HPL003_06970.
- L-Ribulose + ATP <-> L-ribulose-5-phosphate + ADP + H+ in the cytosol. ATP:L-ribulose 5-phosphotransferase (EC 2.7.1.16), encoded by lpl:lp_3556.
- L-ribulose-5-phosphate <-> D-Xylulose5-phosphate in the cytosol. L-ribulose-5-phosphate 4-epimerase (EC 5.1.3.4), encoded by paef:R50345_15155.
- L-Lyxulose + ATP <-> L-Xylulose 1-phosphate + ADP + H+ in the cytosol. Atp:L-Xylulose 1-Phosphotransferase (EC 2.7.1.5), encoded by lsl:LSL_1752 or scf:Spaf_1784.
- L-Xylulose 1-phosphate <-> Glycerone-phosphate + Glycolaldehyde in the cytosol. L-Xylulose 1-Phosphate Glycolaldehyde-Lyase (Glycerone-Phosphate-Forming) (EC 4.1.2.19), encoded by scf:Spaf_1782.
- Pectin + H2O <-> Methanol + Pectate in the cytosol. Pectin pectylhydrolase (EC 3.1.1.11), encoded by gfl:GRFL_2180.
- UTP + Glucose-1-phosphate <-> PPi + UDP-glucose in the cytosol. GALU (EC 2.7.7.9), encoded by sif:Sinf_1835.